One subsystem of AGORA 1.03 Lactobacillus iners DSM 13335, a genome-scale metabolic model of Lactobacillus iners DSM 13335: 4 reactions and 1 gene.

1. L,L-diaminopimelate aminotransferase
   LL-2,6-Diaminoheptanedioate + 2-Oxoglutarate ⇌ L-glutamate(1-) + Water + proton + 2,3,4,5-Tetrahydrodipicolinate  (cytosol)

2. Acetyl-L,L-diaminopimelate aminotransferase
   2-Oxoglutarate + N6-Acetyl-LL-2,6-diaminoheptanedioate ⇌ N Acetyl L 2 amino 6 oxopimelate + L-glutamate(1-)  (cytosol)
   Genes: g.2008.peg.323

3. diaminopimelate epimerase, EC 5.1.1.7
   LL-2,6-Diaminoheptanedioate ⇌ meso-2,6-Diaminoheptanedioate  (cytosol)

4. L-2-Amino-6-oxopimelate conversion to 2,3,4,5-Tetrahydrodipicolinate (spontaneous)
   L-2-Amino-6-oxopimelate → Water + proton + 2,3,4,5-Tetrahydrodipicolinate  (cytosol)
   Genes: unknown gene

Subsystem: Lysine metabolism